One subsystem of Gut microbiome atlas model msp_0097, a genome-scale metabolic model of Paraprevotella xylaniphila (metagenomic species pangenome msp_0097): 24 reactions.
The model file names no subsystems; reactions are grouped by the subsystem or pathway that their identifiers have in BiGG, VMH, KEGG or MetaCyc, so a group may be only a fragment of its pathway.

1. L-Arginine iminohydrolase, EC 3.5.3.6
   H2O + L-Arginine → NH3 + Citrulline  (cytosol)

2. L-Arginine carboxy-lyase, EC 4.1.1.19
   L-Arginine + H+ → CO2 + Agmatine  (cytosol)

3. Agmatine iminohydrolase, EC 3.5.3.12
   H2O + Agmatine → NH3 + N-Carbamoylputrescine  (cytosol)

4. N-Carbamoylputrescine amidohydrolase, EC 3.5.1.53
   H2O + 2 H+ + N-Carbamoylputrescine → CO2 + NH3 + Putrescine  (cytosol)

5. Acetyl-CoA:alkane-alpha,omega-diamine N-acetyltransferase, EC 2.3.1.57
   Acetyl-CoA + Putrescine → CoA + H+ + N-Acetylputrescine  (cytosol)

6. N2-Acetyl-L-ornithine amidohydrolase, EC 3.5.1.14, 3.5.1.16
   H2O + N-Acetylornithine → Acetate + Ornithine  (cytosol)

7. L-Ornithine carboxy-lyase, EC 4.1.1.17
   Ornithine + H+ → CO2 + Putrescine  (cytosol)

8. Carbamoyl-phosphate:L-ornithine carbamoyltransferase, EC 2.1.3.3
   Ornithine + Carbamoylphosphate → Phosphate + 2 H+ + Citrulline  (cytosol)

9. L-Proline:NAD+ 5-oxidoreductase, EC 1.5.1.2
   NAD + L-Proline ⇌ NADH + H+ + 1-Pyrroline-5-carboxylate  (cytosol)

10. L-Proline:NADP+ 5-oxidoreductase, EC 1.5.1.2
   NADP + L-Proline ⇌ NADPH + H+ + 1-Pyrroline-5-carboxylate  (cytosol)

11. 4-Aminobutyraldehyde:NAD+ oxidoreductase, EC 1.2.1.3
   H2O + NADP + 4-Aminobutanal → NADPH + 2 H+ + GABA  (cytosol)

12. alpha-Aminobutyryl histidine hydrolase, EC 3.4.13.3
   H2O + Homocarnosine ⇌ L-Histidine + GABA  (cytosol)

13. N2-Acetyl-L-ornithine:2-oxoglutarate aminotransferase, EC 2.6.1.11
   2-Oxoglutarate + N-Acetylornithine ⇌ L-Glutamate + 2-Acetamido-5-oxopentanoate  (cytosol)

14. ATP:L-glutamate 5-phosphotransferase, EC 2.7.2.11
   ATP + L-Glutamate + H+ ⇌ ADP + L-Glutamyl 5-phosphate  (cytosol)

15. L-Glutamate-5-semialdehyde:NADP+ 5-oxidoreductase (phosphorylationg), EC 1.2.1.41
   NADP + Phosphate + L-Glutamate5-semialdehyde ⇌ NADPH + L-Glutamyl 5-phosphate  (cytosol)

16. N2-succinyl-L-ornithine:2-oxoglutarate 5-aminotransferase, EC 2.6.1.81
   2-Oxoglutarate + N2-Succinyl-L-ornithine ⇌ L-Glutamate + N-Succinyl-L-glutamate 5-semialdehyde  (cytosol)

17. N-Acetyl-L-glutamate-5-semialdehyde:NADP+ 5-oxidoreductase, EC 1.2.1.38
   NADP + Phosphate + 2-Acetamido-5-oxopentanoate ⇌ NADPH + n-acetylglutamyl-phosphate  (cytosol)

18. ATP:N-acetyl-L-glutamate 5-phosphotransferase, EC 2.7.2.8
   ATP + H+ + N-Acetyl-L-glutamate ⇌ ADP + n-acetylglutamyl-phosphate  (cytosol)

19. 4-aminobutanal:NAD+ 1-oxidoreductase, EC 1.2.1.19, 1.2.1.3
   H2O + NAD + 4-Aminobutanal → NADH + 2 H+ + GABA  (cytosol)

20. trans-4-Hydroxy-L-proline:NAD+ 5-oxidoreductase, EC 1.5.1.2, 1.5.1.12
   NAD + trans-4-Hydroxy-L-proline ⇌ NADH + H+ + 3-Hydroxy-L-1-pyrroline-5-carboxylate  (cytosol)

21. trans-4-Hydroxy-L-proline:NADP+ 5-oxidoreductase, EC 1.5.1.2, 1.5.1.12
   NADP + trans-4-Hydroxy-L-proline ⇌ NADPH + H+ + 3-Hydroxy-L-1-pyrroline-5-carboxylate  (cytosol)

22. N4-Acetylaminobutanal:NAD+ oxidoreductase, EC 1.2.1.3
   H2O + NAD + N4-Acetylaminobutanal → NADH + 2 H+ + 4-Acetamidobutanoate  (cytosol)

23. carbamoyl-phosphate:N2-acetyl-L-ornithine carbamoyltransferase, EC 2.1.3.9
   Carbamoylphosphate + N-Acetylornithine → Phosphate + 2 H+ + N-Acetyl-L-citrulline  (cytosol)

24. carbamoyl-phosphate:N2-succinyl-L-ornithine carbamoyltransferase, EC 2.1.3.11
   Carbamoylphosphate + N2-Succinyl-L-ornithine ⇌ Phosphate + N-Succinyl-L-citrulline  (cytosol)

Subsystem: Arginine and proline metabolism